Arginine and Proline Metabolism in Escherichia coli str. K-12 substr. MG1655
Subsystem of glycolateaerobicNH4 (SBRG/MetPath), a genome-scale metabolic model of Escherichia coli str. K-12 substr. MG1655. It holds 40 reactions and 41 genes.

1. Acetylornithine deacetylase (ACODA), EC 3.5.1.14, 3.5.1.16
   N2-Acetyl-L-ornithine + H2O -> Acetate + Ornithine  (cytosol)
   Genes: argE [b3957]

2. Ornithine carbamoyltransferase (OCBT), EC 2.1.3.3
   Carbamoyl phosphate + Ornithine <-> L-Citrulline + H+ + Phosphate  (cytosol)
   Genes: argI [b4254] or argF [b0273]

3. Argininosuccinate synthase (ARGSS), EC 6.3.4.5
   L-Aspartate + ATP + L-Citrulline -> AMP + N(omega)-(L-Arginino)succinate + H+ + Diphosphate  (cytosol)
   Genes: argG [b3172]

4. Argininosuccinate lyase (ARGSL), EC 4.3.2.1
   N(omega)-(L-Arginino)succinate <-> L-Arginine + Fumarate  (cytosol)
   Genes: argH [b3960]

5. Arginine decarboxylase (ARGDC), EC 4.1.1.19
   L-Arginine + H+ -> Agmatine + CO2  (cytosol)
   Genes: adiA [b4117]

6. Agmatinase (AGMT), EC 3.5.3.11
   Agmatine + H2O -> Putrescine + Urea  (cytosol)
   Genes: speB [b2937]

7. Putrescine Transaminase (PTRCTA), EC 2.6.1.29, 2.6.1.82
   2-Oxoglutarate + Putrescine -> 4-Aminobutanal + L-Glutamate  (cytosol)
   Genes: patA [b3073]

8. Aminobutyraldehyde dehydrogenase (ABUTD), EC 1.2.1.-, 1.2.1.19, 1.2.1.3
   4-Aminobutanal + H2O + NAD+ -> 4-Aminobutanoate + 2 H+ + NADH  (cytosol)
   Genes: patD [b1444]

9. 4-aminobutyrate transaminase (ABTA), EC 2.6.1.19
   4-Aminobutanoate + 2-Oxoglutarate -> L-Glutamate + Succinic semialdehyde  (cytosol)
   Genes: gabT [b2662] or puuE [b1302]

10. N-acetylglutamate synthase (ACGS), EC 2.3.1.1
   Acetyl-CoA + L-Glutamate -> N-Acetyl-L-glutamate + CoA + H+  (cytosol)
   Genes: argA [b2818]

11. Acetylglutamate kinase (ACGK), EC 2.7.2.8
   N-Acetyl-L-glutamate + ATP -> N-Acetyl-L-glutamyl 5-phosphate + ADP  (cytosol)
   Genes: argB [b3959]

12. N-acetyl-g-glutamyl-phosphate reductase (AGPR), EC 1.2.1.38
   N-Acetyl-L-glutamate 5-semialdehyde + NADP+ + Phosphate <-> N-Acetyl-L-glutamyl 5-phosphate + H+ + NADPH  (cytosol)
   Genes: argC [b3958]

13. Acetylornithine transaminase (ACOTA), EC 2.6.1.11
   N2-Acetyl-L-ornithine + 2-Oxoglutarate <-> N-Acetyl-L-glutamate 5-semialdehyde + L-Glutamate  (cytosol)
   Genes: astC [b1748] or argD [b3359]

14. N-acetylornithine deacetylase (NACODA)
   N-Acetyl-L-glutamate 5-semialdehyde + H2O -> Acetate + L-Glutamate 5-semialdehyde  (cytosol)
   Genes: argE [b3957]

15. L-glutamate 5-semialdehyde dehydratase (spontaneous) (G5SADs)
   L-Glutamate 5-semialdehyde -> 1-Pyrroline-5-carboxylate + H+ + H2O  (cytosol)
   Genes: none (spontaneous)

16. 1-pyrroline-5-carboxylate dehydrogenase (P5CD), EC 1.2.1.88, 1.5.1.12
   1-Pyrroline-5-carboxylate + 2 H2O + NAD+ -> L-Glutamate + H+ + NADH  (cytosol)
   Genes: putA [b1014]

17. Glutamate 5-kinase (GLU5K), EC 2.7.2.11
   ATP + L-Glutamate -> ADP + L-Glutamate 5-phosphate  (cytosol)
   Genes: proB [b0242]

18. Glutamate-5-semialdehyde dehydrogenase (G5SD), EC 1.2.1.41
   L-Glutamate 5-phosphate + H+ + NADPH -> L-Glutamate 5-semialdehyde + NADP+ + Phosphate  (cytosol)
   Genes: proA [b0243]

19. Pyrroline-5-carboxylate reductase (P5CR), EC 1.5.1.2
   1-Pyrroline-5-carboxylate + 2 H+ + NADPH -> NADP+ + L-Proline  (cytosol)
   Genes: proC [b0386]

20. Proline dehydrogenase (PROD2), EC 1.5.-.-, 1.5.99.8
   FAD + L-Proline -> 1-Pyrroline-5-carboxylate + FADH2 + H+  (cytosol)
   Genes: putA [b1014]

21. Gamma-hydroxybutyrate dehydrogenase (NADH) (GHBDHx), EC 1.1.1.61
   H+ + NADH + Succinic semialdehyde <-> Gamma-hydroxybutyrate + NAD+  (cytosol)
   Genes: yihU [b3882]

22. Succinate-semialdehyde dehydrogenase (NAD) (SSALx), EC 1.2.1.16, 1.2.1.24
   H2O + NAD+ + Succinic semialdehyde -> 2 H+ + NADH + Succinate  (cytosol)
   Genes: sad [b1525]

23. Succinate-semialdehyde dehydrogenase (NADP) (SSALy), EC 1.2.1.16, 1.2.1.79
   H2O + NADP+ + Succinic semialdehyde -> 2 H+ + NADPH + Succinate  (cytosol)
   Genes: gabD [b2661] or sad [b1525]

24. Spermidine synthase (SPMS), EC 2.5.1.16
   S-Adenosylmethioninamine + Putrescine -> 5-Methylthioadenosine + H+ + Spermidine  (cytosol)
   Genes: speE [b0121]

25. Methylthioadenosine nucleosidase (MTAN), EC 3.2.2.16, 3.2.2.9
   5-Methylthioadenosine + H2O -> 5-Methylthio-D-ribose + Adenine  (cytosol)
   Genes: mtn [b0159]

26. Glutathionylspermidine synthetase (GSPMDS), EC 6.3.1.8, 6.3.1.9
   ATP + Reduced glutathione + Spermidine -> ADP + Glutathionylspermidine + H+ + Phosphate  (cytosol)
   Genes: gss [b2988]

27. Glutathionylspermidine amidase (GSPMDA), EC 3.5.1.-, 3.5.1.78
   Glutathionylspermidine + H2O -> Reduced glutathione + Spermidine  (cytosol)
   Genes: gss [b2988]

28. Spermidine acetyltransferase (SPMDAT1), EC 2.3.1.57
   Acetyl-CoA + Spermidine -> N1-Acetylspermidine + CoA + H+  (cytosol)
   Genes: speG [b1584]

29. Spermidine acetyltransferase (N8) (SPMDAT2), EC 2.3.1.57, 2.6.1.29
   Acetyl-CoA + Spermidine -> CoA + H+ + N8-Acetylspermidine  (cytosol)
   Genes: speG [b1584]

30. Arginine succinyltransferase (AST), EC 2.3.1.109
   L-Arginine + Succinyl-CoA -> CoA + H+ + N2-Succinyl-L-arginine  (cytosol)
   Genes: astA [b1747]

31. Succinylarginine dihydrolase (SADH), EC 3.5.3.23
   2 H+ + 2 H2O + N2-Succinyl-L-arginine -> CO2 + 2 Ammonium + N2-Succinyl-L-ornithine  (cytosol)
   Genes: astB [b1745]

32. Succinylornithine transaminase (SOTA), EC 2.6.1.81
   2-Oxoglutarate + N2-Succinyl-L-ornithine -> L-Glutamate + N2-Succinyl-L-glutamate 5-semialdehyde  (cytosol)
   Genes: astC [b1748]

33. Succinylglutamic semialdehyde dehydrogenase (SGSAD), EC 1.2.1.71
   H2O + NAD+ + N2-Succinyl-L-glutamate 5-semialdehyde -> 2 H+ + NADH + N2-Succinyl-L-glutamate  (cytosol)
   Genes: astD [b1746]

34. Succinylglutamate desuccinylase (SGDS), EC 3.5.1.96
   H2O + N2-Succinyl-L-glutamate -> L-Glutamate + Succinate  (cytosol)
   Genes: astE [b1744]

35. Ornithine Decarboxylase (ORNDC), EC 4.1.1.17
   H+ + Ornithine -> CO2 + Putrescine  (cytosol)
   Genes: speC [b2965] or speF [b0693]

36. Adenosylmethionine decarboxylase (ADMDC), EC 4.1.1.50
   S-Adenosyl-L-methionine + H+ -> S-Adenosylmethioninamine + CO2  (cytosol)
   Genes: speD [b0120]

37. Aminopropylcadaverine synthase (APCS), EC 2.5.1, 2.5.1.16
   1,5-Diaminopentane + S-Adenosylmethioninamine -> 5-Methylthioadenosine + H+ + N-3-aminopropyl-1,5-diaminopentane  (cytosol)
   Genes: speE [b0121]

38. Aminopeptidase (pro-gly) (AMPTASEPG)
   H2O + L-Prolinylglycine -> Glycine + L-Proline  (cytosol)
   Genes: pepA [b4260] or pepD [b0237] or pepB [b2523] or pepN [b0932]

39. Arginine decarboxylase (ARGDCpp), EC 4.1.1.19
   L-Arginine + H+ -> Agmatine + CO2  (periplasm)
   Genes: speA [b2938]

40. Carbamoyl-phosphate synthase (glutamine-hydrolysing) (CBPS), EC 6.3.5.5
   2 ATP + L-Glutamine + H2O + Bicarbonate -> 2 ADP + Carbamoyl phosphate + L-Glutamate + 2 H+ + Phosphate  (cytosol)
   Genes: carA [b0032] and carB [b0033]